# De Novo Triacylglycerol Biosynthesis TG(20:4(5Z,8Z,11Z,14Z)/22:0/18:4(6Z,9Z,12Z,15Z)) (SMP0137900)

Organism: Mus musculus
Category: Metabolite Pathway / Metabolic

## Reactions among these elements
1. Dihydroxyacetone phosphate + NADH => Glycerol 3-phosphate + NAD; enzyme: Glycerol-3-phosphate dehydrogenase [NAD(+)], cytoplasmic (Gpd1)
2. Arachidonyl-CoA + Glycerol 3-phosphate => Coenzyme A + LysoPA(20:4(5Z,8Z,11Z,14Z)/0:0); enzyme: Glycerol-3-phosphate acyltransferase (Gpam)
3. LysoPA(20:4(5Z,8Z,11Z,14Z)/0:0) + Docosanoyl-CoA => Coenzyme A + PA(20:4(5Z,8Z,11Z,14Z)/22:0); enzyme: 1-Acyl-sn-glycerol-3-phosphate acyltransferase (Agpat2)
4. PA(20:4(5Z,8Z,11Z,14Z)/22:0) + Water => DG(20:4(5Z,8Z,11Z,14Z)/22:0/0:0) + Phosphate; enzyme: Phosphatidate phosphatase (Lpin1)
5. DG(20:4(5Z,8Z,11Z,14Z)/22:0/0:0) + Stearidonoyl-CoA => TG(20:4(5Z,8Z,11Z,14Z)/22:0/18:4(6Z,9Z,12Z,15Z)) + Coenzyme A; enzyme: Diacylglycerol O-acyltransferase

## Proteins
Glycerol-3-phosphate dehydrogenase [NAD(+)], cytoplasmic (Gpd1, P13707); Glycerol-3-phosphate dehydrogenase [NAD(+)], cytoplasmic (Gpd1, Q5DTS5); Glycerol-3-phosphate acyltransferase; 1-acyl-sn-glycerol-3-phosphate acyltransferase

## Genes in the diagram
Gpam, Agpat1, Lpin1, Dgat1

## Metabolites
Arachidonyl-CoA; Coenzyme A; DG(20:4(5Z,8Z,11Z,14Z)/22:0/0:0); Dihydroxyacetone phosphate; Docosanoyl-CoA; Glycerol 3-phosphate; Hydrogen Ion; LysoPA(20:4(5Z,8Z,11Z,14Z)/0:0); NAD; NADH; PA(20:4(5Z,8Z,11Z,14Z)/22:0); Phosphate; Stearidonoyl-CoA; TG(20:4(5Z,8Z,11Z,14Z)/22:0/18:4(6Z,9Z,12Z,15Z)); Water

## Summary
A triglyceride (TG, triacylglycerol, TAG, or triacylglyceride) is an ester derived from glycerol and three fatty acids. Triglycerides are the main constituents of body fat in humans and other animals, as well as vegetable fat. They are also present in the blood to enable the bidirectional transference of adipose fat and blood glucose from the liver, and are a major component of human skin oils. (Wikipedia) De novo biosynthesis of triglycerides is also known as the phosphatidic acid pathway, and it is mainly associated with the liver and adipose tissue. All membrane-localized enzymes are coloured dark green in the image. First, dihydroxyacetone phosphate (or glycerone phosphate) from glycolysis is used by the cytosolic enzyme glycerol-3-phosphate dehydrogenase [NAD(+)] to synthesize sn-glycerol 3-phosphate. Second, the mitochondrial outer membrane enzyme glycerol-3-phosphate acyltransferase esterifies an acyl-group to the sn-1 position of sn-glycerol 3-phosphate to form 1-acyl-sn-glycerol 3-phosphate (lysophosphatidic acid or LPA). The next three steps are localized to the endoplasmic reticulum membrane. The enzyme 1-acyl-sn-glycerol-3-phosphate acyltransferase converts LPA into phosphatidic acid (1,2-diacyl-sn-glycerol 3-phosphate) by esterifying an acyl-group to the sn-2 position of the glycerol backbone. Next, magnesium-dependent phosphatidate phosphatase catalyzes the conversion of phosphatidic acid into diacylglycerol. Last, the enzyme diacylglycerol O-acyltransferase synthesizes triacylglycerol from diacylglycerol and a fatty acyl-CoA.

## References
PMID 3027100, PMID 3755721, PMID 3015943, PMID 1721057, PMID 16682971, PMID 16141072, PMID 9299423, PMID 14656967, PMID 15367102, PMID 11792863, PMID 11138012, PMID 9789033